A KEGG organism pathway
Organism: Acinetobacter baumannii AB307-0294 (Prokaryotes > Bacteria > other Gammaproteobacteria > Acinetobacter)
Genes are placed on KEGG's reference pathway by orthology. The organism may not use every step.

Genes
- nth (ABBFA_02563): Endonuclease III [K10773; EC 3.2.2.-, 4.2.99.18]
- ung (ABBFA_01885): Uracil-DNA glycosylase [K03648; EC 3.2.2.27]
- mutY (ABBFA_00046): A/G-specific adenine glycosylase [K03575; EC 3.2.2.31]
- ABBFA_00633: 3-methyladenine DNA glycosylase [K03652; EC 3.2.2.21]
- mutM (ABBFA_00632): Formamidopyrimidine-DNA glycosylase [K10563; EC 3.2.2.23, 4.2.99.18]
- tag (ABBFA_00043): DNA-3-methyladenine glycosylase 1 [K01246; EC 3.2.2.20]
- exoA (ABBFA_00137): Exodeoxyribonuclease [K01142; EC 3.1.11.2]
- polA (ABBFA_02924): DNA polymerase I [K02335; EC 2.7.7.7]
- recJ (ABBFA_00161): Single-stranded-DNA-specific exonuclease RecJ [K07462; EC 3.1.-.-]
- ligA (ABBFA_02788): DNA ligase [K01972; EC 6.5.1.2]

This pathway is Base excision repair - Acinetobacter baumannii AB307-0294.
KEGG pathway abb03410
Class: Genetic Information Processing > Replication and repair

Base excision repair (BER) is the predominant DNA damage repair pathway for the processing of small base lesions, derived from oxidation and alkylation damages. BER is normally defined as DNA repair initiated by lesion-specific DNA glycosylases and completed by either of the two sub-pathways: short-patch BER where only one nucleotide is replaced and long-patch BER where 2-13 nucleotides are replaced. Each sub-pathway of BER relies on the formation of protein complexes that assemble at the site of the DNA lesion and facilitate repair in a coordinated fashion. This process of complex formation appears to provide an increase in specificity and efficiency to the BER pathway, thereby facilitating the maintenance of genome integrity by preventing the accumulation of highly toxic repair intermediates.
